Lysine degradation in Limosilactobacillus fermentum
Subsystem of Lactobacillus fermentum NB-22 (Tjmoutinho/Lactobacillus), a genome-scale metabolic model of Limosilactobacillus fermentum. It holds 3 reactions and 2 genes.
The model file names no subsystems; reactions are grouped by the subsystem or pathway that their identifiers have in BiGG, VMH, KEGG or MetaCyc, so a group may be only a fragment of its pathway.

1. L-3-Aminobutyryl-CoA ammonia-lyase (rxn02170_c), EC 4.3.1.14
   L-3-Aminobutyryl-CoA <=> NH3 + H+ + Crotonyl-CoA  (cytosol)
   Genes: 1408443_._3_._peg_._1732

2. 6-Amino-2-oxohexanoate cyclation (rxn02916_c)
   2-Oxo-6-aminocaproate => H2O + H+ + delta1-Piperideine-2-carboxylate  (cytosol)

3. N2-(D-1-carboxylethyl)-L-lysine:NADP+ oxidoreductase (L-lysine-forming) (rxn00314_c), EC 1.5.1.16
   H2O + NADP + Lysopine <=> NADPH + Pyruvate + L-Lysine + H+  (cytosol)
   Genes: 1408443_._3_._peg_._662